GCA_000297775.1 (dienerlab/2026_strain_course): sucrose degradation IV (sucrose phosphorylase)
Organism: an organism or community that the file does not name
9 reactions and 2 genes.

reaction | equation | compartment | EC | gene rule | PMID
rxn00704_c0: alpha-D-Glucose 1-phosphate 1,6-phosphomutase | Glucose-1-phosphate <-> D-glucose-6-phosphate | cytosol | 5.4.2.2 | JH815514_1_109 | -
rxn00558_c0: D-glucose-6-phosphate aldose-ketose-isomerase | D-glucose-6-phosphate <-> D-fructose-6-phosphate | cytosol | 5.3.1.9 | JH815514_1_108 | -
rxn02380_c0: beta-D-Glucose 6-phosphate ketol-isomerase | beta-D-Glucose 6-phosphate <-> D-fructose-6-phosphate | cytosol | 5.3.1.9 | JH815514_1_108 | -
rxn01977_c0: alpha-D-Glucose 6-phosphate ketol-isomerase | D-glucose-6-phosphate <-> beta-D-Glucose 6-phosphate | cytosol | 5.3.1.9 | JH815514_1_108 | -
rxn12204_c0: alpha-D-glucose 1,6-phosphomutase | Glucose-1-phosphate <-> beta-D-Glucose 6-phosphate | cytosol | 5.4.2.2 | JH815514_1_109 | -
rxn00778_c0: D-Ribose 1,5-phosphomutase | Ribose 1-phosphate <-> ribose-5-phosphate | cytosol | 5.4.2.2 | JH815514_1_109 | -
rxn02379_c0: alpha-D-Hexose 1-phosphate 1,6-phosphomutase | alpha-D-Hexose 1-phosphate <-> alpha-D-Hexose 6-phosphate | cytosol | 5.4.2.2 | JH815514_1_109 | -
rxn15115_c0: D-Ribose 1,5-phosphomutase | Ribose 1-phosphate <-> alpha-D-Ribose 5-phosphate | cytosol | 5.4.2.2 | JH815514_1_109 | -
rxn15364_c0: alpha-D-Glucose 6-phosphate ketol-isomerase | 6-O-phosphonato-alpha-D-glucopyranose <-> 6-O-phosphonato-beta-D-fructofuranose | cytosol | 5.3.1.9 | JH815514_1_108 | -